Pantothenate and CoA biosynthesis in Campylobacter jejuni subsp. jejuni (strain S3)
Subsystem of Path2Models BMID000000142668, a genome-scale metabolic model of Campylobacter jejuni subsp. jejuni (strain S3). It holds 18 reactions and 13 genes.
The model assigns no subsystems; reactions are grouped by the KEGG pathway of their KEGG reaction, so a group may be only a fragment of its pathway. Arrows are two-way because the pipeline did not curate directions.

reaction | equation | compartment | EC | gene rule | PMID
pyruvate:pyruvate acetaldehydetransferase (decarboxylating) | H(+) + 2 pyruvate ⇌ CO(2) + 2-acetyllactate | intracellular | 2.2.1.6, 4.1.3.18 | CJS3_0564 or CJS3_0565 | -
2,3-Dihydroxy-3-methylbutanoate:NADP+ oxidoreductase (isomerizing) | H(+) + 2-acetyllactate + NADPH ⇌ NADP(+) + 2,3-dihydroxy-3-methylbutanoate | intracellular | 1.1.1.86 | CJS3_0622 | -
2,3-Dihydroxy-3-methylbutanoate hydro-lyase | 2,3-dihydroxy-3-methylbutanoate ⇌ H2O + 3-methyl-2-oxobutanoate | intracellular | 4.2.1.9 | CJS3_0012 | -
L-Valine:2-oxoglutarate aminotransferase | 3-methyl-2-oxobutanoate + L-glutamate ⇌ L-valine zwitterion + 2-oxoglutarate | intracellular | 2.6.1.42, 2.6.1.6 | CJS3_0259 | -
5,10-Methylenetetrahydrofolate:3-methyl-2-oxobutanoate hydroxymethyltransferase | (6R)-5,10-methylenetetrahydrofolate + H2O + 3-methyl-2-oxobutanoate ⇌ (6S)-5,6,7,8-tetrahydrofolate + 2-dehydropantoate | intracellular | 2.1.2.11 | CJS3_0284 | -
L-aspartate 1-carboxy-lyase (beta-alanine-forming) | H(+) + L-aspartate(1-) ⇌ CO(2) + beta-alanine zwitterion | intracellular | 4.1.1.11, 4.1.1.15 | CJS3_0282 | -
(R)-Pantoate:beta-alanine ligase (AMP-forming) | H(+) + diphosphate(3-) + AMP + (R)-pantothenate ⇌ beta-alanine zwitterion + ATP + (R)-pantoate | intracellular | 6.3.2.1 | CJS3_0283 | -
Pantothenate amidohydrolase | H2O + (R)-pantothenate ⇌ beta-alanine zwitterion + (R)-pantoate | intracellular | 3.5.1.22 | CJS3_0283 | -
N-[(R)-4'-Phosphopantothenoyl]-L-cysteine carboxy-lyase | H(+) + N-[(R)-4-phosphonatopantothenoyl]-L-cysteinate ⇌ CO(2) + D-pantetheine 4'-phosphate | intracellular | 4.1.1.36 | CJS3_0866 | -
ATP:pantothenate 4'-phosphotransferase | H(+) + D-pantetheine 4'-phosphate + ADP ⇌ pantetheine + ATP | intracellular | 2.7.1.33, 2.7.1.34 | CJS3_0384 | -
ATP:pantetheine-4'-phosphate adenylyltransferase | H(+) + ATP + D-pantetheine 4'-phosphate ⇌ diphosphate(3-) + 3'-dephospho-CoA(2-) | intracellular | 2.7.7.3 | CJS3_0815 | -
ATP:dephospho-CoA 3'-phosphotransferase | H(+) + CoA + ADP ⇌ ATP + 3'-dephospho-CoA(2-) | intracellular | 2.7.1.24 | CJS3_1608 | -
Dephospho-CoA nucleotidohydrolase | H2O + 3'-dephospho-CoA(2-) ⇌ 2 H(+) + AMP + D-pantetheine 4'-phosphate | intracellular | 3.6.1.9 | CJS3_0815 | -
(R)-4'-Phosphopantothenate:L-cysteine ligase | H(+) + diphosphate(3-) + AMP + N-[(R)-4-phosphonatopantothenoyl]-L-cysteinate ⇌ ATP + (R)-4'-phosphopantothenate + L-cysteine zwitterion | intracellular | 6.3.2.5 | CJS3_0866 | -
(R)-4'-Phosphopantothenate:L-cysteine ligase | (R)-4'-phosphopantothenate + L-cysteine zwitterion + CTP(3-) ⇌ H(+) + diphosphate(3-) + CMP + N-[(R)-4-phosphonatopantothenoyl]-L-cysteinate | intracellular | 6.3.2.5 | CJS3_0866 | -
ATP:pantothenate 4'-phosphotransferase | H(+) + N-[(R)-4-phosphonatopantothenoyl]-L-cysteinate + ADP ⇌ ATP + N-[(R)-pantothenoyl]-L-cysteinate | intracellular | 2.7.1.33 | CJS3_0384 | -
ATP:pantothenate 4'-phosphotransferase | H(+) + (R)-4'-phosphopantothenate + ADP ⇌ ATP + (R)-pantothenate | intracellular | 2.7.1.33 | CJS3_0384 | -
CoA:apo-[acyl-carrier-protein] pantetheinephosphotransferase | CoA + apo-[acyl-carrier protein] ⇌ adenosine 3',5'-bisphosphate + holo-[acyl-carrier protein] | intracellular | 2.7.8.-, 2.7.8.7 | CJS3_1504 | -

Genes: CJS3_0259, CJS3_0012, CJS3_0564, CJS3_0565, CJS3_0283, CJS3_0282, CJS3_1608, CJS3_1504, CJS3_0384, CJS3_0866, CJS3_0284, CJS3_0622, CJS3_0815